Path2Models BMID000000141227: Retinol metabolism
Organism: Coxiella burnetii (strain CbuG_Q212)
1 reaction and 2 genes.
The model assigns no subsystems; reactions are grouped by the KEGG pathway of their KEGG reaction, so a group may be only a fragment of its pathway. Arrows are two-way because the pipeline did not curate directions.

1. retinyl-palmitate palmitohydrolase, EC 3.1.1.-, 3.1.1.1, 3.1.1.13, 3.1.1.21, 3.1.1.3, 3.1.1.64
   H2O + all-trans-retinyl palmitate ⇌ H(+) + palmitate + all-trans-retinol  (intracellular)
   Genes: MetaCyc_GC8S_1000_MONOMER or MetaCyc_GC8S_1978_MONOMER